# Microbial metabolism in diverse environments - Bifidobacterium adolescentis 22L
KEGG pathway badl01120
Organism: Bifidobacterium adolescentis 22L (Prokaryotes > Bacteria > Actinomycetota > Bifidobacterium)
Derived from the reference map by orthology, which does not show that the pathway is active here.
Class: Pathway map

[Pentose phosphate pathway (Pentose phosphate cycle) (module M00004, complete in this genome)]
Step 1: beta-D-Glucose 6-phosphate <=> D-Glucono-1,5-lactone 6-phosphate. beta-D-Glucose 6-phosphate + NADP+ <=> D-Glucono-1,5-lactone 6-phosphate + NADPH + H+ (R02736, EC 1.1.1.363, 1.1.1.49). Catalysed by glucose-6-phosphate 1-dehydrogenase: BADO_0674. Alternatively: beta-D-Glucose 6-phosphate + NAD+ <=> D-Glucono-1,5-lactone 6-phosphate + NADH + H+ (R10907, EC 1.1.1.363). Catalysed by glucose-6-phosphate 1-dehydrogenase: BADO_0674.
Step 2: D-Glucono-1,5-lactone 6-phosphate <=> 6-Phospho-D-gluconate. D-Glucono-1,5-lactone 6-phosphate + H2O <=> 6-Phospho-D-gluconate (R02035, EC 3.1.1.31). Catalysed by 6-phosphogluconolactonase: BADO_0672.
Step 3: 6-Phospho-D-gluconate <=> D-Ribulose 5-phosphate. 6-Phospho-D-gluconate + NADP+ <=> D-Ribulose 5-phosphate + CO2 + NADPH + H+ (R01528, EC 1.1.1.44). Catalysed by 6-phosphogluconate dehydrogenase: BADO_0205, BADO_0671. Alternatively: 6-Phospho-D-gluconate + NAD+ <=> D-Ribulose 5-phosphate + CO2 + NADH + H+ (R10221, EC 1.1.1.343). Catalysed by 6-phosphogluconate dehydrogenase: BADO_0205, BADO_0671.
Step 4: D-Ribulose 5-phosphate <=> D-Xylulose 5-phosphate (R01529, EC 5.1.3.1). Catalysed by ribulose-phosphate 3-epimerase: BADO_0842.
Step 5: From the product of step 3: D-Ribulose 5-phosphate <=> D-Ribose 5-phosphate. D-Ribose 5-phosphate <=> D-Ribulose 5-phosphate (R01056, EC 5.3.1.6). Catalysed by ribose 5-phosphate isomerase A: BADO_0367.
Step 6: D-Ribose 5-phosphate + D-Xylulose 5-phosphate <=> Sedoheptulose 7-phosphate + D-Glyceraldehyde 3-phosphate. Sedoheptulose 7-phosphate + D-Glyceraldehyde 3-phosphate <=> D-Ribose 5-phosphate + D-Xylulose 5-phosphate (R01641, EC 2.2.1.1). Catalysed by transketolase: BADO_0882.
Step 7: Sedoheptulose 7-phosphate + D-Glyceraldehyde 3-phosphate <=> D-Erythrose 4-phosphate + D-Fructose 6-phosphate (R08575, EC 2.2.1.2). Catalysed by transaldolase: BADO_0883.
Step 8: D-Erythrose 4-phosphate + D-Xylulose 5-phosphate <=> D-Fructose 6-phosphate + D-Glyceraldehyde 3-phosphate. D-Fructose 6-phosphate + D-Glyceraldehyde 3-phosphate <=> D-Erythrose 4-phosphate + D-Xylulose 5-phosphate (R01067, EC 2.2.1.1). Catalysed by transketolase: BADO_0882.
Step 9: D-Fructose 6-phosphate <=> alpha-D-Glucose 6-phosphate. alpha-D-Glucose 6-phosphate <=> D-Fructose 6-phosphate (R13199, EC 5.3.1.9). Catalysed by glucose-6-phosphate isomerase: BADO_0240.
Step 10: alpha-D-Glucose 6-phosphate <=> beta-D-Glucose 6-phosphate (R02739, EC 5.3.1.9). Catalysed by glucose-6-phosphate isomerase: BADO_0240.

[Phosphate acetyltransferase-acetate kinase pathway, acetyl-CoA => acetate (module M00579, complete in this genome)]
Step 1: Acetyl-CoA <=> Acetyl phosphate. Acetyl-CoA + Orthophosphate <=> CoA + Acetyl phosphate (R00230, EC 2.3.1.8). Catalysed by phosphate acetyltransferase: BADO_0733.
Step 2: Acetyl phosphate <=> Acetate. ATP + Acetate <=> ADP + Acetyl phosphate (R00315, EC 2.7.2.1). Catalysed by acetate kinase: BADO_0734.

[Reductive pentose phosphate cycle (Calvin cycle) (module M00165, partly present)]
Step 1: CO2 + D-Ribulose 1,5-bisphosphate <=> 3-Phospho-D-glycerate. Reaction R00024. No gene is listed for this step.
Step 2: 3-Phospho-D-glycerate <=> 3-Phospho-D-glyceroyl phosphate. ATP + 3-Phospho-D-glycerate <=> ADP + 3-Phospho-D-glyceroyl phosphate (R01512, EC 2.7.2.3). Catalysed by phosphoglycerate kinase: BADO_0888.
Step 3: 3-Phospho-D-glyceroyl phosphate <=> D-Glyceraldehyde 3-phosphate. D-Glyceraldehyde 3-phosphate + Orthophosphate + NAD+ <=> 3-Phospho-D-glyceroyl phosphate + NADH + H+ (R01061, EC 1.2.1.12). Catalysed by glyceraldehyde 3-phosphate dehydrogenase (phosphorylating): BADO_1130.
Step 4: D-Glyceraldehyde 3-phosphate <=> Glycerone phosphate (R01015, EC 5.3.1.1). Catalysed by triosephosphate isomerase (TIM): BADO_0887.
Step 5: D-Glyceraldehyde 3-phosphate + Glycerone phosphate <=> D-Fructose 1,6-bisphosphate. D-Fructose 1,6-bisphosphate <=> Glycerone phosphate + D-Glyceraldehyde 3-phosphate (R01068, EC 4.1.2.13). Catalysed by fructose-bisphosphate aldolase, class II: BADO_0053.
Step 6: D-Fructose 1,6-bisphosphate <=> D-Fructose 6-phosphate. Reaction R00762. No gene is listed for this step.
Step 7: D-Fructose 6-phosphate + D-Glyceraldehyde 3-phosphate <=> D-Erythrose 4-phosphate + D-Xylulose 5-phosphate. Reaction R01067 (BADO_0882), as in step 8 of module M00004.
Step 8: D-Erythrose 4-phosphate + Glycerone phosphate <=> Sedoheptulose 1,7-bisphosphate. Sedoheptulose 1,7-bisphosphate <=> Glycerone phosphate + D-Erythrose 4-phosphate (R01829, EC 4.1.2.13). Catalysed by fructose-bisphosphate aldolase, class II: BADO_0053.
Step 9: From the product of step 7: D-Erythrose 4-phosphate + D-Fructose 6-phosphate <=> Sedoheptulose 7-phosphate + D-Glyceraldehyde 3-phosphate. Reaction R08575 (BADO_0883), as in step 7 of module M00004.
Step 10: From the product of step 8: Sedoheptulose 1,7-bisphosphate <=> Sedoheptulose 7-phosphate. Reaction R01845. No gene is listed for this step.
Step 11: Sedoheptulose 7-phosphate + D-Glyceraldehyde 3-phosphate <=> D-Ribose 5-phosphate + D-Xylulose 5-phosphate. Reaction R01641 (BADO_0882), as in step 6 of module M00004.
Step 12: D-Ribose 5-phosphate <=> D-Ribulose 5-phosphate. Reaction R01056 (BADO_0367), as in step 5 of module M00004.
Step 13: From the product of step 11: D-Xylulose 5-phosphate <=> D-Ribulose 5-phosphate. Reaction R01529 (BADO_0842), as in step 4 of module M00004.
Step 14: D-Ribulose 5-phosphate <=> D-Ribulose 1,5-bisphosphate. Reaction R01523. No gene is listed for this step.

[Further reactions]
- Acetyl-CoA <=> Malonyl-CoA. ATP + Acetyl-CoA + HCO3- <=> ADP + Orthophosphate + Malonyl-CoA (R00742, EC 6.4.1.2). Catalysed by acetyl-CoA/propionyl-CoA/long-chain acyl-CoA carboxylase, biotin carboxylase, biotin carboxyl carrier protein: BADO_0262.
- Propanoyl-CoA <=> (S)-Methylmalonyl-CoA. ATP + Propanoyl-CoA + HCO3- <=> ADP + Orthophosphate + (S)-Methylmalonyl-CoA (R01859, EC 6.4.1.3). Catalysed by propionyl-CoA carboxylase beta subunit: BADO_0263; acetyl-CoA/propionyl-CoA/long-chain acyl-CoA carboxylase, biotin carboxylase, biotin carboxyl carrier protein: BADO_0262.
- Succinate <=> Fumarate. Quinone + Succinate <=> Hydroquinone + Fumarate (R02164, EC 1.3.5.1). Catalysed by succinate dehydrogenase flavoprotein subunit: BADO_0606; succinate dehydrogenase iron-sulfur subunit: BADO_0605.
- Acetaldehyde <=> Acetyl-CoA. Acetaldehyde + CoA + NAD+ <=> Acetyl-CoA + NADH + H+ (R00228, EC 1.2.1.10). Catalysed by acetaldehyde dehydrogenase / alcohol dehydrogenase: BADO_0326.
- Phosphoenolpyruvate <=> Oxaloacetate. Orthophosphate + Oxaloacetate <=> H2O + Phosphoenolpyruvate + CO2 (R00345, EC 4.1.1.31). Catalysed by phosphoenolpyruvate carboxylase: BADO_0014.
- Succinate <=> Succinyl-CoA. ATP + Succinate + CoA <=> ADP + Orthophosphate + Succinyl-CoA (R00405, EC 6.2.1.5). Catalysed by succinyl-CoA synthetase alpha subunit: BADO_0858; succinyl-CoA synthetase beta subunit: BADO_0857.
- 2-Oxoglutarate <=> Isocitrate. Isocitrate + NADP+ <=> 2-Oxoglutarate + CO2 + NADPH + H+ (R00267, EC 1.1.1.42). Catalysed by isocitrate dehydrogenase: BADO_0825.
- Isocitrate <=> cis-Aconitate. Isocitrate <=> cis-Aconitate + H2O (R01900, EC 4.2.1.3). Catalysed by aconitate hydratase A / 2-methylisocitrate dehydratase: BADO_1102.
- cis-Aconitate <=> Citrate. Citrate <=> cis-Aconitate + H2O (R01325, EC 4.2.1.3). Catalysed by aconitate hydratase A / 2-methylisocitrate dehydratase: BADO_1102.
- Oxaloacetate + Acetyl-CoA <=> Citrate. Citrate + CoA <=> Acetyl-CoA + H2O + Oxaloacetate (R00351, EC 2.3.3.1). Catalysed by citrate synthase: BADO_0476.
- Isocitrate <=> Oxalosuccinate. Isocitrate + NADP+ <=> Oxalosuccinate + NADPH + H+ (R01899, EC 1.1.1.42). Catalysed by isocitrate dehydrogenase: BADO_0825.
- Oxalosuccinate <=> 2-Oxoglutarate. Oxalosuccinate <=> 2-Oxoglutarate + CO2 (R00268, EC 1.1.1.42). Catalysed by isocitrate dehydrogenase: BADO_0825.
- 2-Oxoglutarate <=> L-Glutamate. L-Glutamate + NADP+ + H2O <=> 2-Oxoglutarate + Ammonia + NADPH + H+ (R00248, EC 1.4.1.13, 1.4.1.4). Catalysed by glutamate dehydrogenase (NADP+): BADO_0008; glutamate synthase (NADPH) large chain: BADO_0796; glutamate synthase (NADPH) small chain: BADO_0797.
- Glycine <=> L-Serine. 5,10-Methylenetetrahydrofolate + Glycine + H2O <=> Tetrahydrofolate + L-Serine (R00945, EC 2.1.2.1). Catalysed by glycine hydroxymethyltransferase: BADO_0950.
- D-Glycerate <=> 2-Phospho-D-glycerate. D-Glycerate + ATP <=> 2-Phospho-D-glycerate + ADP (R08572, EC 2.7.1.165). Catalysed by glycerate 2-kinase: BADO_1342.
- 2-Phospho-D-glycerate <=> Phosphoenolpyruvate. 2-Phospho-D-glycerate <=> Phosphoenolpyruvate + H2O (R00658, EC 4.2.1.11). Catalysed by enolase 1/2/3: BADO_0689.
- Formate + Tetrahydrofolate <=> 10-Formyltetrahydrofolate. Tetrahydrofolate + Formate + ATP <=> ADP + Orthophosphate + 10-Formyltetrahydrofolate (R00943, EC 6.3.4.3). Catalysed by formate--tetrahydrofolate ligase: BADO_0177.
- 10-Formyltetrahydrofolate <=> 5,10-Methenyltetrahydrofolate. 5,10-Methenyltetrahydrofolate + H2O <=> 10-Formyltetrahydrofolate + H+ (R01655, EC 3.5.4.9). Catalysed by methylenetetrahydrofolate dehydrogenase (NADP+) / methenyltetrahydrofolate cyclohydrolase: BADO_0717.
- 5,10-Methenyltetrahydrofolate <=> 5,10-Methylenetetrahydrofolate. 5,10-Methylenetetrahydrofolate + NADP+ <=> 5,10-Methenyltetrahydrofolate + NADPH (R01220, EC 1.5.1.5). Catalysed by methylenetetrahydrofolate dehydrogenase (NADP+) / methenyltetrahydrofolate cyclohydrolase: BADO_0717.
- 5,10-Methylenetetrahydrofolate <=> 5-Methyltetrahydrofolate. 5-Methyltetrahydrofolate + NAD+ <=> 5,10-Methylenetetrahydrofolate + NADH + H+ (R07168, EC 1.5.1.54). Catalysed by methylenetetrahydrofolate reductase (NADH): BADO_0805.
- L-Aspartate <=> 4-Phospho-L-aspartate. ATP + L-Aspartate <=> ADP + 4-Phospho-L-aspartate (R00480, EC 2.7.2.4). Catalysed by aspartate kinase: BADO_0149.
- 4-Phospho-L-aspartate <=> L-Aspartate 4-semialdehyde. L-Aspartate 4-semialdehyde + Orthophosphate + NADP+ <=> 4-Phospho-L-aspartate + NADPH + H+ (R02291, EC 1.2.1.11). Catalysed by aspartate-semialdehyde dehydrogenase: BADO_0151.
- L-Ribulose 5-phosphate <=> D-Xylulose 5-phosphate (R05850, EC 5.1.3.4). Catalysed by L-ribulose-5-phosphate 4-epimerase: BADO_1620.
- (Z)-But-2-ene-1,2,3-tricarboxylate <=> (2S,3R)-3-Hydroxybutane-1,2,3-tricarboxylate. (2S,3R)-3-Hydroxybutane-1,2,3-tricarboxylate <=> (Z)-But-2-ene-1,2,3-tricarboxylate + H2O (R04425, EC 4.2.1.99). Catalysed by aconitate hydratase A / 2-methylisocitrate dehydratase: BADO_1102.
- Ethylene glycol <=> Glycolaldehyde. Ethylene glycol + NAD+ <=> Glycolaldehyde + NADH + H+ (R01781, EC 1.1.1.77). Catalysed by lactaldehyde reductase: BADO_0408.
- Pyruvate <=> Phosphoenolpyruvate. ATP + Pyruvate <=> ADP + Phosphoenolpyruvate (R00200, EC 2.7.1.40). Catalysed by pyruvate kinase: BADO_0722.
- Pyruvate <=> Acetyl-CoA. Pyruvate + CoA + NAD+ <=> Acetyl-CoA + CO2 + NADH + H+ (R00209, EC 1.2.1.104). Catalysed by dihydrolipoyl dehydrogenase: BADO_1001.
- Pyruvate <=> Acetyl-CoA. Acetyl-CoA + Formate <=> CoA + Pyruvate (R00212, EC 2.3.1.54). Catalysed by formate C-acetyltransferase: BADO_1044.
- L-Glutamate <=> L-Glutamine. 2 L-Glutamate + NADP+ <=> L-Glutamine + 2-Oxoglutarate + NADPH + H+ (R00114, EC 1.4.1.13). Catalysed by glutamate synthase (NADPH) large chain: BADO_0796; glutamate synthase (NADPH) small chain: BADO_0797.
- 2-Oxoglutarate <=> Succinyl-CoA. 2-Oxoglutarate + CoA + NAD+ <=> Succinyl-CoA + CO2 + NADH + H+ (R08549, EC 1.2.1.105). Catalysed by dihydrolipoyl dehydrogenase: BADO_1001.
- L-Glutamate <=> 4-Aminobutanoate. L-Glutamate <=> 4-Aminobutanoate + CO2 (R00261, EC 4.1.1.15). Catalysed by glutamate decarboxylase: BADO_1434.
- L-Glutamate <=> L-Glutamyl-tRNA(Glu). tRNA(Glu) + L-Glutamate + ATP <=> L-Glutamyl-tRNA(Glu) + Diphosphate + AMP (R05578, EC 6.1.1.17). Catalysed by glutamyl-tRNA synthetase: BADO_0184.
- 3-Phospho-D-glycerate <=> 3-Phosphonooxypyruvate. 3-Phospho-D-glycerate + NAD+ <=> 3-Phosphonooxypyruvate + NADH + H+ (R01513, EC 1.1.1.95). Catalysed by D-3-phosphoglycerate dehydrogenase / 2-oxoglutarate reductase: BADO_1162.
- D-Fructose 6-phosphate <=> D-Erythrose 4-phosphate. D-Fructose 6-phosphate + Orthophosphate <=> Acetyl phosphate + D-Erythrose 4-phosphate + H2O (R00761, EC 4.1.2.22). Catalysed by xylulose-5-phosphate/fructose-6-phosphate phosphoketolase: BADO_0732.
- D-Ribose 5-phosphate <=> 5-Phospho-alpha-D-ribose 1-diphosphate. ATP + D-Ribose 5-phosphate <=> AMP + 5-Phospho-alpha-D-ribose 1-diphosphate (R01049, EC 2.7.6.1). Catalysed by ribose-phosphate pyrophosphokinase: BADO_0946, BADO_1534.
- L-Serine <=> 5,10-Methylenetetrahydromethanopterin. L-Serine + 5,6,7,8-Tetrahydromethanopterin <=> 5,10-Methylenetetrahydromethanopterin + Glycine + H2O (R09099, EC 2.1.2.1). Catalysed by glycine hydroxymethyltransferase: BADO_0950.
- 2-Phospho-D-glycerate <=> 3-Phospho-D-glycerate (R01518, EC 5.4.2.11). Catalysed by 2,3-bisphosphoglycerate-dependent phosphoglycerate mutase: BADO_0384, BADO_0922.
- alpha-D-Glucose 6-phosphate <=> beta-D-Fructose 6-phosphate (R02740, EC 5.3.1.9). Catalysed by glucose-6-phosphate isomerase: BADO_0240.
- Coenzyme F420 <=> Reduced coenzyme F420. Coenzyme F420 + Hydrogen <=> Reduced coenzyme F420 (R03025, EC 1.12.98.1). Catalysed by coenzyme F420 hydrogenase subunit beta: BADO_1646.
- D-Gluconic acid <=> 6-Phospho-D-gluconate. ATP + D-Gluconic acid <=> ADP + 6-Phospho-D-gluconate (R01737, EC 2.7.1.12). Catalysed by gluconokinase: BADO_0207.
- L-Aspartate 4-semialdehyde <=> (2S,4S)-4-Hydroxy-2,3,4,5-tetrahydrodipicolinate. L-Aspartate 4-semialdehyde + Pyruvate <=> (2S,4S)-4-Hydroxy-2,3,4,5-tetrahydrodipicolinate + H2O (R10147, EC 4.3.3.7). Catalysed by 4-hydroxy-tetrahydrodipicolinate synthase: BADO_1428.
- Ammonia <=> L-Glutamine. ATP + L-Glutamate + Ammonia <=> ADP + Orthophosphate + L-Glutamine (R00253, EC 6.3.1.2). Catalysed by glutamine synthetase: BADO_0999, BADO_1181.
- O-Succinyl-L-homoserine + Hydrogen sulfide <=> L-Homocysteine + Succinate (R01288, EC 2.5.1.48). Catalysed by cystathionine gamma-synthase: BADO_0503.
- D-Glucose 1-phosphate <=> UDP-glucose. UTP + D-Glucose 1-phosphate <=> Diphosphate + UDP-glucose (R00289, EC 2.7.7.9). Catalysed by UTP--glucose-1-phosphate uridylyltransferase: BADO_0866.
- UDP-glucose <=> UDP-glucuronate. UDP-glucose + H2O + 2 NAD+ <=> UDP-glucuronate + 2 NADH + 2 H+ (R00286, EC 1.1.1.22). Catalysed by UDPglucose 6-dehydrogenase: BADO_1524.
- O-Phospho-L-serine <=> L-Serine. O-Phospho-L-serine + H2O <=> L-Serine + Orthophosphate (R00582, EC 3.1.3.3). Catalysed by phosphoserine phosphatase: BADO_0558.
- Ethanol <=> Acetaldehyde. Ethanol + NAD+ <=> Acetaldehyde + NADH + H+ (R00754, EC 1.1.1.1). Catalysed by acetaldehyde dehydrogenase / alcohol dehydrogenase: BADO_0326.
- D-Fructose 1-phosphate <=> Glycerone phosphate. D-Fructose 1-phosphate <=> Glycerone phosphate + D-Glyceraldehyde (R02568, EC 4.1.2.13). Catalysed by fructose-bisphosphate aldolase, class II: BADO_0053.
- alpha-D-Glucose <=> beta-D-Glucose (R01602, EC 5.1.3.3). Catalysed by aldose 1-epimerase: BADO_1133.
- beta-D-Glucose <=> beta-D-Glucose 6-phosphate. Polyphosphate + beta-D-Glucose <=> Polyphosphate + beta-D-Glucose 6-phosphate (R02187, EC 2.7.1.63). Catalysed by polyphosphate glucokinase: BADO_1014.
- alpha-D-Glucose <=> alpha-D-Glucose 6-phosphate. Polyphosphate + alpha-D-Glucose <=> Polyphosphate + alpha-D-Glucose 6-phosphate (R02189, EC 2.7.1.63). Catalysed by polyphosphate glucokinase: BADO_1014.
- D-Glucose 1-phosphate <=> alpha-D-Glucose 6-phosphate (R00959, EC 5.4.2.2). Catalysed by phosphoglucomutase: BADO_0371.
- Butanal <=> Butanoyl-CoA. Butanal + CoA + NAD+ <=> Butanoyl-CoA + NADH + H+ (R01172, EC 1.2.1.10). Catalysed by acetaldehyde dehydrogenase / alcohol dehydrogenase: BADO_0326.
- L-Homoserine <=> O-Phospho-L-homoserine. ATP + L-Homoserine <=> ADP + O-Phospho-L-homoserine (R01771, EC 2.7.1.39). Catalysed by homoserine kinase: BADO_1616.
- O-Phospho-L-homoserine <=> L-Threonine. O-Phospho-L-homoserine + H2O <=> L-Threonine + Orthophosphate (R01466, EC 4.2.3.1). Catalysed by threonine synthase: BADO_0951.
- L-Threonine <=> Glycine. L-Threonine <=> Glycine + Acetaldehyde (R00751, EC 4.1.2.48). Catalysed by threonine aldolase: BADO_0540.
- L-Homoserine <=> L-Aspartate 4-semialdehyde. L-Homoserine + NAD+ <=> L-Aspartate 4-semialdehyde + NADH + H+ (R01773, EC 1.1.1.3). Catalysed by homoserine dehydrogenase: BADO_1615.
- L-Homoserine <=> L-Aspartate 4-semialdehyde. L-Homoserine + NADP+ <=> L-Aspartate 4-semialdehyde + NADPH + H+ (R01775, EC 1.1.1.3). Catalysed by homoserine dehydrogenase: BADO_1615.
- L-Homoserine <=> O-Succinyl-L-homoserine. Succinyl-CoA + L-Homoserine <=> CoA + O-Succinyl-L-homoserine (R01777, EC 2.3.1.46). Catalysed by homoserine O-succinyltransferase/O-acetyltransferase: BADO_1597.
- (S)-Lactate <=> Pyruvate. (S)-Lactate + NAD+ <=> Pyruvate + NADH + H+ (R00703, EC 1.1.1.27). Catalysed by L-lactate dehydrogenase: BADO_1167.
- N-Succinyl-LL-2,6-diaminoheptanedioate <=> LL-2,6-Diaminoheptanedioate. N-Succinyl-LL-2,6-diaminoheptanedioate + H2O <=> Succinate + LL-2,6-Diaminoheptanedioate (R02734, EC 3.5.1.18). Catalysed by succinyl-diaminopimelate desuccinylase: BADO_0247.
- LL-2,6-Diaminoheptanedioate <=> meso-2,6-Diaminoheptanedioate (R02735, EC 5.1.1.7). Catalysed by diaminopimelate epimerase: BADO_1319.
- meso-2,6-Diaminoheptanedioate <=> L-Lysine. meso-2,6-Diaminoheptanedioate <=> L-Lysine + CO2 (R00451, EC 4.1.1.20). Catalysed by diaminopimelate decarboxylase: BADO_1614.
- 2-Carboxy-2,5-dihydro-5-oxofuran-2-acetate <=> 2-Oxo-2,3-dihydrofuran-5-acetate. 2-Carboxy-2,5-dihydro-5-oxofuran-2-acetate <=> 2-Oxo-2,3-dihydrofuran-5-acetate + CO2 (R03470, EC 4.1.1.44). Catalysed by 4-carboxymuconolactone decarboxylase: BADO_0909.
- O-Phospho-L-serine <=> 3-Phosphonooxypyruvate. O-Phospho-L-serine + 2-Oxoglutarate <=> 3-Phosphonooxypyruvate + L-Glutamate (R04173, EC 2.6.1.52). Catalysed by phosphoserine aminotransferase: BADO_0389.
- 2,3,4,5-Tetrahydrodipicolinate <=> (2S,4S)-4-Hydroxy-2,3,4,5-tetrahydrodipicolinate. 2,3,4,5-Tetrahydrodipicolinate + NAD+ + H2O <=> (2S,4S)-4-Hydroxy-2,3,4,5-tetrahydrodipicolinate + NADH + H+ (R04198, EC 1.17.1.8). Catalysed by 4-hydroxy-tetrahydrodipicolinate reductase: BADO_1422.
- 2,3,4,5-Tetrahydrodipicolinate <=> (2S,4S)-4-Hydroxy-2,3,4,5-tetrahydrodipicolinate. 2,3,4,5-Tetrahydrodipicolinate + NADP+ + H2O <=> (2S,4S)-4-Hydroxy-2,3,4,5-tetrahydrodipicolinate + NADPH + H+ (R04199, EC 1.17.1.8). Catalysed by 4-hydroxy-tetrahydrodipicolinate reductase: BADO_1422.
- 2,3,4,5-Tetrahydrodipicolinate <=> N-Succinyl-2-L-amino-6-oxoheptanedioate. Succinyl-CoA + 2,3,4,5-Tetrahydrodipicolinate + H2O <=> CoA + N-Succinyl-2-L-amino-6-oxoheptanedioate (R04365, EC 2.3.1.117). Catalysed by 2,3,4,5-tetrahydropyridine-2,6-dicarboxylate N-succinyltransferase: BADO_0477.
- N-Succinyl-LL-2,6-diaminoheptanedioate <=> N-Succinyl-2-L-amino-6-oxoheptanedioate. N-Succinyl-LL-2,6-diaminoheptanedioate + 2-Oxoglutarate <=> N-Succinyl-2-L-amino-6-oxoheptanedioate + L-Glutamate (R04475, EC 2.6.1.17). Catalysed by acetylornithine/N-succinyldiaminopimelate aminotransferase: BADO_0987.
- trans-3-Chloro-2-propene-1-ol <=> trans-3-Chloroallyl aldehyde. trans-3-Chloro-2-propene-1-ol + NAD+ <=> trans-3-Chloroallyl aldehyde + NADH + H+ (R05233, EC 1.1.1.1). Catalysed by acetaldehyde dehydrogenase / alcohol dehydrogenase: BADO_0326.
- cis-3-Chloro-2-propene-1-ol <=> cis-3-Chloroallyl aldehyde. cis-3-Chloro-2-propene-1-ol + NAD+ <=> cis-3-Chloroallyl aldehyde + NADH + H+ (R05234, EC 1.1.1.1). Catalysed by acetaldehyde dehydrogenase / alcohol dehydrogenase: BADO_0326.
- 1-Hydroxymethylnaphthalene <=> 1-Naphthaldehyde. 1-Hydroxymethylnaphthalene + NAD+ <=> 1-Naphthaldehyde + NADH + H+ (R06917, EC 1.1.1.1). Catalysed by acetaldehyde dehydrogenase / alcohol dehydrogenase: BADO_0326.
- (2-Naphthyl)methanol <=> 2-Naphthaldehyde. (2-Naphthyl)methanol + NAD+ <=> 2-Naphthaldehyde + NADH + H+ (R06927, EC 1.1.1.1). Catalysed by acetaldehyde dehydrogenase / alcohol dehydrogenase: BADO_0326.

[Modules complete in this genome]
- Pentose phosphate pathway (Pentose phosphate cycle) (M00004)
- Pentose phosphate pathway, oxidative phase, glucose-6P => ribulose-5P (M00006)
- Pentose phosphate pathway, non-oxidative phase, fructose-6P => ribose-5P (M00007)
- Phosphate acetyltransferase-acetate kinase pathway, acetyl-CoA => acetate (M00579)
